Polycyclic aromatic hydrocarbon degradation in Salmonella newport (strain SL254)
Subsystem of Path2Models BMID000000140772, a genome-scale metabolic model of Salmonella newport (strain SL254). It holds 2 reactions and 2 genes.
The model assigns no subsystems; reactions are grouped by the KEGG pathway of their KEGG reaction, so a group may be only a fragment of its pathway. Arrows are two-way because the pipeline did not curate directions.

- 2 H(+) + NADH(2-) + salicylate + dioxygen <=> CO(2) + catechol + H2O + NAD(+) in the intracellular. salicylate,NADH:oxygen oxidoreductase (1-hydroxylating, decarboxylating) (EC 1.14.13.1), encoded by SNSL254_A2365 or MetaCyc_GH9O_839_MONOMER.
- 2 H(+) + NADH(2-) + 1-hydroxy-2-naphthoate + dioxygen <=> CO(2) + H2O + NAD(+) + naphthalene-1,2-diol in the intracellular. 1-hydroxy-2-naphthoate,NADH:oxygen oxidoreductase (2-hydroxylating, decarboxylating) (EC 1.14.13.1, 1.14.13.135), encoded by SNSL254_A2365.

Genes: SNSL254_A2365, MetaCyc_GH9O_839_MONOMER